Pathway: Nitrogen cycle - Nitrosopumilus zosterae
KEGG pathway nzt01310
Organism: Nitrosopumilus zosterae (Prokaryotes > Archaea > Nitrososphaerota > Nitrosopumilus)
Projected from a reference pathway through KEGG orthologs, so not all of it need apply to this organism.
Class: Pathway map

Reactions:
* Ammonia => Hydroxylamine. Ammonia + Oxygen + Ubiquinol <=> Hydroxylamine + H2O + Ubiquinone (R00148, EC 1.14.99.39). Catalysed by methane/ammonia monooxygenase subunit B: NZOSNM25_000287; methane/ammonia monooxygenase subunit C: NZOSNM25_000288.
* Nitrite => Nitric oxide. Nitric oxide + H2O + Ferricytochrome c <=> Nitrite + Ferrocytochrome c + H+ (R00783, EC 1.7.2.1). Catalysed by nitrite reductase (NO-forming): NZOSNM25_000543, NZOSNM25_001629.
* Nitrite => Nitric oxide. Nitric oxide + H2O + Oxidized azurin <=> Nitrite + Reduced azurin + H+ (R00785, EC 1.7.2.1). Catalysed by nitrite reductase (NO-forming): NZOSNM25_000543, NZOSNM25_001629.
